One subsystem of Model Exported from COBRA Toolbox (lzh0321/dMORP-different-pH), a genome-scale metabolic model of an organism or community that the file does not name: 1529 reactions and 554 genes (part 3 of 11).

273. (3R)-3-Hydroxydodecanoyl-[acyl-carrier-protein]:NADP+ oxidoreductase (reversible)
   3-Oxododecanoyl-ACP [cytoplasm] + H+ [cytoplasm] + NADPH [cytoplasm] + 0.0218491 prot-A0A8B4BW44 [unknownCompartment3] => (R)-3-Hydroxydodecanoyl-ACP [cytoplasm] + NADP [cytoplasm]
   Genes: SAMN02745208_02251

274. (3R)-3-Hydroxydodecanoyl-[acyl-carrier-protein]:NADP+ oxidoreductase
   (R)-3-Hydroxydodecanoyl-ACP [cytoplasm] + NADP [cytoplasm] + 0.0218491 prot-A0A8B4BW44 [unknownCompartment3] => 3-Oxododecanoyl-ACP [cytoplasm] + H+ [cytoplasm] + NADPH [cytoplasm]
   Genes: SAMN02745208_02251

275. (3R)-3-Hydroxydodecanoyl-[acyl-carrier-protein]:NADP+ oxidoreductase (reversible)
   3-Oxododecanoyl-ACP [cytoplasm] + H+ [cytoplasm] + NADPH [cytoplasm] + 0.0221634 prot-A0A8B4C137 [unknownCompartment3] => (R)-3-Hydroxydodecanoyl-ACP [cytoplasm] + NADP [cytoplasm]
   Genes: SAMN02745208_02970

276. (3R)-3-Hydroxydodecanoyl-[acyl-carrier-protein]:NADP+ oxidoreductase
   (R)-3-Hydroxydodecanoyl-ACP [cytoplasm] + NADP [cytoplasm] + 0.0221634 prot-A0A8B4C137 [unknownCompartment3] => 3-Oxododecanoyl-ACP [cytoplasm] + H+ [cytoplasm] + NADPH [cytoplasm]
   Genes: SAMN02745208_02970

277. (3R)-3-Hydroxydodecanoyl-[acyl-carrier-protein]:NADP+ oxidoreductase (reversible)
   3-Oxododecanoyl-ACP [cytoplasm] + H+ [cytoplasm] + NADPH [cytoplasm] + 0.0226622 prot-A0A8B4BTS2 [unknownCompartment3] => (R)-3-Hydroxydodecanoyl-ACP [cytoplasm] + NADP [cytoplasm]
   Genes: SAMN02745208_00448

278. (3R)-3-Hydroxydodecanoyl-[acyl-carrier-protein]:NADP+ oxidoreductase
   (R)-3-Hydroxydodecanoyl-ACP [cytoplasm] + NADP [cytoplasm] + 0.0226622 prot-A0A8B4BTS2 [unknownCompartment3] => 3-Oxododecanoyl-ACP [cytoplasm] + H+ [cytoplasm] + NADPH [cytoplasm]
   Genes: SAMN02745208_00448

279. (3R)-3-Hydroxybutanoyl-[acyl-carrier-protein] hydro-lyase
   (R)-3-Hydroxydodecanoyl-ACP [cytoplasm] + 0.0897635 prot-A0A8B4BUY0 [unknownCompartment3] => H2O [cytoplasm] + trans-Dodec-2-enoyl-ACP [cytoplasm]
   Genes: SAMN02745208_02022

280. dodecanoyl-[acp]:NAD+ trans-2-oxidoreductase (reversible)
   H+ [cytoplasm] + NADH [cytoplasm] + trans-Dodec-2-enoyl-ACP [cytoplasm] + 0.0604924 prot-A0A8B4BSM3 [unknownCompartment3] => Dodecanoyl-ACP [cytoplasm] + NAD [cytoplasm]
   Genes: SAMN02745208_00847

281. dodecanoyl-[acp]:NAD+ trans-2-oxidoreductase
   Dodecanoyl-ACP [cytoplasm] + NAD [cytoplasm] + 0.0604924 prot-A0A8B4BSM3 [unknownCompartment3] => H+ [cytoplasm] + NADH [cytoplasm] + trans-Dodec-2-enoyl-ACP [cytoplasm]
   Genes: SAMN02745208_00847

282. dodecanoyl-[acyl-carrier-protein]:malonyl-[acyl-carrier-protein] C-acyltransferase (decarboxylating)
   Dodecanoyl-ACP [cytoplasm] + Malonyl-ACP [cytoplasm] + 41.7529 prot-A0A8B4BZY5 [unknownCompartment3] => 3-Oxotetradecanoyl-ACP [cytoplasm] + ACP [cytoplasm] + CO2 [cytoplasm]
   Genes: SAMN02745208_03068

283. (3R)-3-Hydroxytetradecanoyl-[acyl-carrier-protein]:NADP+ oxidoreductase (reversible)
   3-Oxotetradecanoyl-ACP [cytoplasm] + H+ [cytoplasm] + NADPH [cytoplasm] + 0.0210924 prot-A0A8B4BUJ7 [unknownCompartment3] => (3R)-3-Hydroxytetradecanoyl-ACP [cytoplasm] + NADP [cytoplasm]
   Genes: SAMN02745208_01890

284. (3R)-3-Hydroxytetradecanoyl-[acyl-carrier-protein]:NADP+ oxidoreductase
   (3R)-3-Hydroxytetradecanoyl-ACP [cytoplasm] + NADP [cytoplasm] + 0.0210924 prot-A0A8B4BUJ7 [unknownCompartment3] => 3-Oxotetradecanoyl-ACP [cytoplasm] + H+ [cytoplasm] + NADPH [cytoplasm]
   Genes: SAMN02745208_01890

285. (3R)-3-Hydroxytetradecanoyl-[acyl-carrier-protein]:NADP+ oxidoreductase (reversible)
   3-Oxotetradecanoyl-ACP [cytoplasm] + H+ [cytoplasm] + NADPH [cytoplasm] + 0.0206927 prot-A0A8B4BQ30 [unknownCompartment3] => (3R)-3-Hydroxytetradecanoyl-ACP [cytoplasm] + NADP [cytoplasm]
   Genes: SAMN02745208_00064

286. (3R)-3-Hydroxytetradecanoyl-[acyl-carrier-protein]:NADP+ oxidoreductase
   (3R)-3-Hydroxytetradecanoyl-ACP [cytoplasm] + NADP [cytoplasm] + 0.0206927 prot-A0A8B4BQ30 [unknownCompartment3] => 3-Oxotetradecanoyl-ACP [cytoplasm] + H+ [cytoplasm] + NADPH [cytoplasm]
   Genes: SAMN02745208_00064

287. (3R)-3-Hydroxytetradecanoyl-[acyl-carrier-protein]:NADP+ oxidoreductase (reversible)
   3-Oxotetradecanoyl-ACP [cytoplasm] + H+ [cytoplasm] + NADPH [cytoplasm] + 0.0218491 prot-A0A8B4BW44 [unknownCompartment3] => (3R)-3-Hydroxytetradecanoyl-ACP [cytoplasm] + NADP [cytoplasm]
   Genes: SAMN02745208_02251

288. (3R)-3-Hydroxytetradecanoyl-[acyl-carrier-protein]:NADP+ oxidoreductase
   (3R)-3-Hydroxytetradecanoyl-ACP [cytoplasm] + NADP [cytoplasm] + 0.0218491 prot-A0A8B4BW44 [unknownCompartment3] => 3-Oxotetradecanoyl-ACP [cytoplasm] + H+ [cytoplasm] + NADPH [cytoplasm]
   Genes: SAMN02745208_02251

289. (3R)-3-Hydroxytetradecanoyl-[acyl-carrier-protein]:NADP+ oxidoreductase (reversible)
   3-Oxotetradecanoyl-ACP [cytoplasm] + H+ [cytoplasm] + NADPH [cytoplasm] + 0.0221634 prot-A0A8B4C137 [unknownCompartment3] => (3R)-3-Hydroxytetradecanoyl-ACP [cytoplasm] + NADP [cytoplasm]
   Genes: SAMN02745208_02970

290. (3R)-3-Hydroxytetradecanoyl-[acyl-carrier-protein]:NADP+ oxidoreductase
   (3R)-3-Hydroxytetradecanoyl-ACP [cytoplasm] + NADP [cytoplasm] + 0.0221634 prot-A0A8B4C137 [unknownCompartment3] => 3-Oxotetradecanoyl-ACP [cytoplasm] + H+ [cytoplasm] + NADPH [cytoplasm]
   Genes: SAMN02745208_02970

291. (3R)-3-Hydroxytetradecanoyl-[acyl-carrier-protein]:NADP+ oxidoreductase (reversible)
   3-Oxotetradecanoyl-ACP [cytoplasm] + H+ [cytoplasm] + NADPH [cytoplasm] + 0.0226622 prot-A0A8B4BTS2 [unknownCompartment3] => (3R)-3-Hydroxytetradecanoyl-ACP [cytoplasm] + NADP [cytoplasm]
   Genes: SAMN02745208_00448

292. (3R)-3-Hydroxytetradecanoyl-[acyl-carrier-protein]:NADP+ oxidoreductase
   (3R)-3-Hydroxytetradecanoyl-ACP [cytoplasm] + NADP [cytoplasm] + 0.0226622 prot-A0A8B4BTS2 [unknownCompartment3] => 3-Oxotetradecanoyl-ACP [cytoplasm] + H+ [cytoplasm] + NADPH [cytoplasm]
   Genes: SAMN02745208_00448

293. (3R)-3-Hydroxypalmitoyl-[acyl-carrier-protein] hydro-lyase
   (3R)-3-Hydroxytetradecanoyl-ACP [cytoplasm] + 0.0897635 prot-A0A8B4BUY0 [unknownCompartment3] => H2O [cytoplasm] + trans-Tetradec-2-enoyl-ACP [cytoplasm]
   Genes: SAMN02745208_02022

294. tetradecanoyl-[acp]:NAD+ trans-2-oxidoreductase (reversible)
   H+ [cytoplasm] + NADH [cytoplasm] + trans-Tetradec-2-enoyl-ACP [cytoplasm] + 0.0604924 prot-A0A8B4BSM3 [unknownCompartment3] => NAD [cytoplasm] + Tetradecanoyl-ACP [cytoplasm]
   Genes: SAMN02745208_00847

295. tetradecanoyl-[acp]:NAD+ trans-2-oxidoreductase
   NAD [cytoplasm] + Tetradecanoyl-ACP [cytoplasm] + 0.0604924 prot-A0A8B4BSM3 [unknownCompartment3] => H+ [cytoplasm] + NADH [cytoplasm] + trans-Tetradec-2-enoyl-ACP [cytoplasm]
   Genes: SAMN02745208_00847

296. Tetradecanoyl-[acyl-carrier protein]:malonyl-[acyl-carrier-protein] C-acyltransferase (decarboxylating)
   Malonyl-ACP [cytoplasm] + Tetradecanoyl-ACP [cytoplasm] + 417.529 prot-A0A8B4BZY5 [unknownCompartment3] => 3-Oxohexadecanoyl-ACP [cytoplasm] + ACP [cytoplasm] + CO2 [cytoplasm]
   Genes: SAMN02745208_03068

297. (3R)-3-Hydroxypalmitoyl-[acyl-carrier-protein]:NADP+ oxidoreductase (reversible)
   3-Oxohexadecanoyl-ACP [cytoplasm] + H+ [cytoplasm] + NADPH [cytoplasm] + 0.0210924 prot-A0A8B4BUJ7 [unknownCompartment3] => (3R)-3-Hydroxypalmitoyl-ACP [cytoplasm] + NADP [cytoplasm]
   Genes: SAMN02745208_01890

298. (3R)-3-Hydroxypalmitoyl-[acyl-carrier-protein]:NADP+ oxidoreductase
   (3R)-3-Hydroxypalmitoyl-ACP [cytoplasm] + NADP [cytoplasm] + 0.0210924 prot-A0A8B4BUJ7 [unknownCompartment3] => 3-Oxohexadecanoyl-ACP [cytoplasm] + H+ [cytoplasm] + NADPH [cytoplasm]
   Genes: SAMN02745208_01890

299. (3R)-3-Hydroxypalmitoyl-[acyl-carrier-protein]:NADP+ oxidoreductase (reversible)
   3-Oxohexadecanoyl-ACP [cytoplasm] + H+ [cytoplasm] + NADPH [cytoplasm] + 0.0206927 prot-A0A8B4BQ30 [unknownCompartment3] => (3R)-3-Hydroxypalmitoyl-ACP [cytoplasm] + NADP [cytoplasm]
   Genes: SAMN02745208_00064

300. (3R)-3-Hydroxypalmitoyl-[acyl-carrier-protein]:NADP+ oxidoreductase
   (3R)-3-Hydroxypalmitoyl-ACP [cytoplasm] + NADP [cytoplasm] + 0.0206927 prot-A0A8B4BQ30 [unknownCompartment3] => 3-Oxohexadecanoyl-ACP [cytoplasm] + H+ [cytoplasm] + NADPH [cytoplasm]
   Genes: SAMN02745208_00064

301. (3R)-3-Hydroxypalmitoyl-[acyl-carrier-protein]:NADP+ oxidoreductase (reversible)
   3-Oxohexadecanoyl-ACP [cytoplasm] + H+ [cytoplasm] + NADPH [cytoplasm] + 0.0218491 prot-A0A8B4BW44 [unknownCompartment3] => (3R)-3-Hydroxypalmitoyl-ACP [cytoplasm] + NADP [cytoplasm]
   Genes: SAMN02745208_02251

302. (3R)-3-Hydroxypalmitoyl-[acyl-carrier-protein]:NADP+ oxidoreductase
   (3R)-3-Hydroxypalmitoyl-ACP [cytoplasm] + NADP [cytoplasm] + 0.0218491 prot-A0A8B4BW44 [unknownCompartment3] => 3-Oxohexadecanoyl-ACP [cytoplasm] + H+ [cytoplasm] + NADPH [cytoplasm]
   Genes: SAMN02745208_02251

303. (3R)-3-Hydroxypalmitoyl-[acyl-carrier-protein]:NADP+ oxidoreductase (reversible)
   3-Oxohexadecanoyl-ACP [cytoplasm] + H+ [cytoplasm] + NADPH [cytoplasm] + 0.0221634 prot-A0A8B4C137 [unknownCompartment3] => (3R)-3-Hydroxypalmitoyl-ACP [cytoplasm] + NADP [cytoplasm]
   Genes: SAMN02745208_02970

304. (3R)-3-Hydroxypalmitoyl-[acyl-carrier-protein]:NADP+ oxidoreductase
   (3R)-3-Hydroxypalmitoyl-ACP [cytoplasm] + NADP [cytoplasm] + 0.0221634 prot-A0A8B4C137 [unknownCompartment3] => 3-Oxohexadecanoyl-ACP [cytoplasm] + H+ [cytoplasm] + NADPH [cytoplasm]
   Genes: SAMN02745208_02970

305. (3R)-3-Hydroxypalmitoyl-[acyl-carrier-protein]:NADP+ oxidoreductase (reversible)
   3-Oxohexadecanoyl-ACP [cytoplasm] + H+ [cytoplasm] + NADPH [cytoplasm] + 0.0226622 prot-A0A8B4BTS2 [unknownCompartment3] => (3R)-3-Hydroxypalmitoyl-ACP [cytoplasm] + NADP [cytoplasm]
   Genes: SAMN02745208_00448

306. (3R)-3-Hydroxypalmitoyl-[acyl-carrier-protein]:NADP+ oxidoreductase
   (3R)-3-Hydroxypalmitoyl-ACP [cytoplasm] + NADP [cytoplasm] + 0.0226622 prot-A0A8B4BTS2 [unknownCompartment3] => 3-Oxohexadecanoyl-ACP [cytoplasm] + H+ [cytoplasm] + NADPH [cytoplasm]
   Genes: SAMN02745208_00448

307. (3R)-3-hydroxypalmitoyl-[acyl-carrier-protein] hydro-lyase
   (3R)-3-Hydroxypalmitoyl-ACP [cytoplasm] + 0.0897635 prot-A0A8B4BUY0 [unknownCompartment3] => H2O [cytoplasm] + trans-Hexadec-2-enoyl-ACP [cytoplasm]
   Genes: SAMN02745208_02022

308. hexadecanoyl-[acp]:NAD+ trans-2-oxidoreductase (reversible)
   H+ [cytoplasm] + NADH [cytoplasm] + trans-Hexadec-2-enoyl-ACP [cytoplasm] + 0.0604924 prot-A0A8B4BSM3 [unknownCompartment3] => Hexadecanoyl-ACP [cytoplasm] + NAD [cytoplasm]
   Genes: SAMN02745208_00847

309. hexadecanoyl-[acp]:NAD+ trans-2-oxidoreductase
   Hexadecanoyl-ACP [cytoplasm] + NAD [cytoplasm] + 0.0604924 prot-A0A8B4BSM3 [unknownCompartment3] => H+ [cytoplasm] + NADH [cytoplasm] + trans-Hexadec-2-enoyl-ACP [cytoplasm]
   Genes: SAMN02745208_00847

310. R0177
   Hexadecanoyl-ACP [cytoplasm] + Malonyl-ACP [cytoplasm] + 417.529 prot-A0A8B4BZY5 [unknownCompartment3] => 3-Oxostearoyl-ACP [cytoplasm] + ACP [cytoplasm] + CO2 [cytoplasm]
   Genes: SAMN02745208_03068

311. R0178
   3-Oxostearoyl-ACP [cytoplasm] + H+ [cytoplasm] + NADPH [cytoplasm] + 0.0210924 prot-A0A8B4BUJ7 [unknownCompartment3] => (R)-3-Hydroxyoctadecanoyl-ACP [cytoplasm] + NADP [cytoplasm]
   Genes: SAMN02745208_01890

312. R0178 (reversible)
   (R)-3-Hydroxyoctadecanoyl-ACP [cytoplasm] + NADP [cytoplasm] + 0.0210924 prot-A0A8B4BUJ7 [unknownCompartment3] => 3-Oxostearoyl-ACP [cytoplasm] + H+ [cytoplasm] + NADPH [cytoplasm]
   Genes: SAMN02745208_01890

313. R0178
   3-Oxostearoyl-ACP [cytoplasm] + H+ [cytoplasm] + NADPH [cytoplasm] + 0.0206927 prot-A0A8B4BQ30 [unknownCompartment3] => (R)-3-Hydroxyoctadecanoyl-ACP [cytoplasm] + NADP [cytoplasm]
   Genes: SAMN02745208_00064

314. R0178 (reversible)
   (R)-3-Hydroxyoctadecanoyl-ACP [cytoplasm] + NADP [cytoplasm] + 0.0206927 prot-A0A8B4BQ30 [unknownCompartment3] => 3-Oxostearoyl-ACP [cytoplasm] + H+ [cytoplasm] + NADPH [cytoplasm]
   Genes: SAMN02745208_00064

315. R0178
   3-Oxostearoyl-ACP [cytoplasm] + H+ [cytoplasm] + NADPH [cytoplasm] + 0.0218491 prot-A0A8B4BW44 [unknownCompartment3] => (R)-3-Hydroxyoctadecanoyl-ACP [cytoplasm] + NADP [cytoplasm]
   Genes: SAMN02745208_02251

316. R0178 (reversible)
   (R)-3-Hydroxyoctadecanoyl-ACP [cytoplasm] + NADP [cytoplasm] + 0.0218491 prot-A0A8B4BW44 [unknownCompartment3] => 3-Oxostearoyl-ACP [cytoplasm] + H+ [cytoplasm] + NADPH [cytoplasm]
   Genes: SAMN02745208_02251

317. R0178
   3-Oxostearoyl-ACP [cytoplasm] + H+ [cytoplasm] + NADPH [cytoplasm] + 0.0221634 prot-A0A8B4C137 [unknownCompartment3] => (R)-3-Hydroxyoctadecanoyl-ACP [cytoplasm] + NADP [cytoplasm]
   Genes: SAMN02745208_02970

318. R0178 (reversible)
   (R)-3-Hydroxyoctadecanoyl-ACP [cytoplasm] + NADP [cytoplasm] + 0.0221634 prot-A0A8B4C137 [unknownCompartment3] => 3-Oxostearoyl-ACP [cytoplasm] + H+ [cytoplasm] + NADPH [cytoplasm]
   Genes: SAMN02745208_02970

319. R0178
   3-Oxostearoyl-ACP [cytoplasm] + H+ [cytoplasm] + NADPH [cytoplasm] + 0.0226622 prot-A0A8B4BTS2 [unknownCompartment3] => (R)-3-Hydroxyoctadecanoyl-ACP [cytoplasm] + NADP [cytoplasm]
   Genes: SAMN02745208_00448

320. R0178 (reversible)
   (R)-3-Hydroxyoctadecanoyl-ACP [cytoplasm] + NADP [cytoplasm] + 0.0226622 prot-A0A8B4BTS2 [unknownCompartment3] => 3-Oxostearoyl-ACP [cytoplasm] + H+ [cytoplasm] + NADPH [cytoplasm]
   Genes: SAMN02745208_00448

321. R0179
   (R)-3-Hydroxyoctadecanoyl-ACP [cytoplasm] + 0.0897635 prot-A0A8B4BUY0 [unknownCompartment3] => (2E)-Octadecenoyl-ACP [cytoplasm] + H2O [cytoplasm]
   Genes: SAMN02745208_02022

322. octadecanoyl-[acp]:NAD+ trans-2-oxidoreductase
   (2E)-Octadecenoyl-ACP [cytoplasm] + H+ [cytoplasm] + NADH [cytoplasm] + 0.0604924 prot-A0A8B4BSM3 [unknownCompartment3] => NAD [cytoplasm] + Octadecanoyl-ACP [cytoplasm]
   Genes: SAMN02745208_00847

323. octadecanoyl-[acp]:NAD+ trans-2-oxidoreductase (reversible)
   NAD [cytoplasm] + Octadecanoyl-ACP [cytoplasm] + 0.0604924 prot-A0A8B4BSM3 [unknownCompartment3] => (2E)-Octadecenoyl-ACP [cytoplasm] + H+ [cytoplasm] + NADH [cytoplasm]
   Genes: SAMN02745208_00847

324. acyl-ACP:sn-glycerol-3-phosphate 1-O-acyltransferase
   0.57 (2E)-Octadecenoyl-ACP [cytoplasm] + Glycerol-3-phosphate [cytoplasm] + 0.321 Hexadecanoyl-ACP [cytoplasm] + 0.0116 Octadecanoyl-ACP [cytoplasm] + 0.0974 Tetradecanoyl-ACP [cytoplasm] + 66.8815 prot-A0A8B4BQF3 [unknownCompartment3] => 1-Acyl-sn-glycerol-3-phosphate [cytoplasm] + ACP [cytoplasm]
   Genes: SAMN02745208_00267

325. 2,3-Dehydroacyl-CoA:1-acyl-sn-glycerol-3-phosphate 2-O-acyltransferase
   1-Acyl-sn-glycerol-3-phosphate [cytoplasm] + 2-3-Dehydroacyl-CoA [cytoplasm] + 0.127354 prot-A0A8B4BQF3 [unknownCompartment3] => CoA [cytoplasm] + Phosphatidate [cytoplasm]
   Genes: SAMN02745208_00267

326. acyl-ACP:1-acyl-sn-glycerol-3-phosphate 2-O-acyltransferase
   1.14 (2E)-Octadecenoyl-ACP [cytoplasm] + 1-Acyl-sn-glycerol-3-phosphate [cytoplasm] + 0.642 Hexadecanoyl-ACP [cytoplasm] + 0.0232 Octadecanoyl-ACP [cytoplasm] + 0.1948 Tetradecanoyl-ACP [cytoplasm] + 0.127354 prot-A0A8B4BQF3 [unknownCompartment3] => 2 ACP [cytoplasm] + Phosphatidate [cytoplasm]
   Genes: SAMN02745208_00267

327. hexanoyl-[acyl-carrier protein]:malonyl-[acyl-carrier-protein] C-acyltransferase (decarboxylating) (reversible)
   3-Oxooctanoyl-ACP [cytoplasm] + ACP [cytoplasm] + CO2 [cytoplasm] + 0.0221184 prot-A0A8B4BXH0 [unknownCompartment3] => Hexanoyl-ACP [cytoplasm] + Malonyl-ACP [cytoplasm]
   Genes: SAMN02745208_02726

328. hexanoyl-[acyl-carrier protein]:malonyl-[acyl-carrier-protein] C-acyltransferase (decarboxylating)
   Hexanoyl-ACP [cytoplasm] + Malonyl-ACP [cytoplasm] + 420.249 prot-A0A8B4BXH0 [unknownCompartment3] => 3-Oxooctanoyl-ACP [cytoplasm] + ACP [cytoplasm] + CO2 [cytoplasm]
   Genes: SAMN02745208_02726

329. hexanoyl-[acyl-carrier protein]:malonyl-[acyl-carrier-protein] C-acyltransferase (decarboxylating)
   Hexanoyl-ACP [cytoplasm] + Malonyl-ACP [cytoplasm] + 25.7624 prot-A0A8B4BZY5 [unknownCompartment3] => 3-Oxooctanoyl-ACP [cytoplasm] + ACP [cytoplasm] + CO2 [cytoplasm]
   Genes: SAMN02745208_03068

330. hexanoyl-[acyl-carrier protein]:malonyl-[acyl-carrier-protein] C-acyltransferase (decarboxylating)
   Hexanoyl-ACP [cytoplasm] + Malonyl-ACP [cytoplasm] + 25.9303 prot-A0A8B4BXH0 [unknownCompartment3] => 3-Oxooctanoyl-ACP [cytoplasm] + ACP [cytoplasm] + CO2 [cytoplasm]
   Genes: SAMN02745208_02726

331. dodecanoyl-[acyl-carrier-protein]:malonyl-[acyl-carrier-protein] C-acyltransferase (decarboxylating)
   Dodecanoyl-ACP [cytoplasm] + Malonyl-ACP [cytoplasm] + 420.249 prot-A0A8B4BXH0 [unknownCompartment3] => 3-Oxotetradecanoyl-ACP [cytoplasm] + ACP [cytoplasm] + CO2 [cytoplasm]
   Genes: SAMN02745208_02726

332. butyryl-[acyl-carrier protein]:malonyl-[acyl-carrier-protein] C-acyltransferase (decarboxylating)
   Butyryl-ACP [cytoplasm] + Malonyl-ACP [cytoplasm] + 41.7529 prot-A0A8B4BZY5 [unknownCompartment3] => 3-Oxohexanoyl-ACP [cytoplasm] + ACP [cytoplasm] + CO2 [cytoplasm]
   Genes: SAMN02745208_03068

333. (3R)-3-Hydroxyhexanoyl-[acyl-carrier-protein]:NADP+ oxidoreductase (reversible)
   3-Oxohexanoyl-ACP [cytoplasm] + H+ [cytoplasm] + NADPH [cytoplasm] + 0.0210924 prot-A0A8B4BUJ7 [unknownCompartment3] => D-3-Hydroxyhexanoyl-ACP [cytoplasm] + NADP [cytoplasm]
   Genes: SAMN02745208_01890

334. (3R)-3-Hydroxyhexanoyl-[acyl-carrier-protein]:NADP+ oxidoreductase
   D-3-Hydroxyhexanoyl-ACP [cytoplasm] + NADP [cytoplasm] + 0.0210924 prot-A0A8B4BUJ7 [unknownCompartment3] => 3-Oxohexanoyl-ACP [cytoplasm] + H+ [cytoplasm] + NADPH [cytoplasm]
   Genes: SAMN02745208_01890

335. (3R)-3-Hydroxyhexanoyl-[acyl-carrier-protein]:NADP+ oxidoreductase (reversible)
   3-Oxohexanoyl-ACP [cytoplasm] + H+ [cytoplasm] + NADPH [cytoplasm] + 0.0206927 prot-A0A8B4BQ30 [unknownCompartment3] => D-3-Hydroxyhexanoyl-ACP [cytoplasm] + NADP [cytoplasm]
   Genes: SAMN02745208_00064

336. (3R)-3-Hydroxyhexanoyl-[acyl-carrier-protein]:NADP+ oxidoreductase
   D-3-Hydroxyhexanoyl-ACP [cytoplasm] + NADP [cytoplasm] + 0.0206927 prot-A0A8B4BQ30 [unknownCompartment3] => 3-Oxohexanoyl-ACP [cytoplasm] + H+ [cytoplasm] + NADPH [cytoplasm]
   Genes: SAMN02745208_00064

337. (3R)-3-Hydroxyhexanoyl-[acyl-carrier-protein]:NADP+ oxidoreductase (reversible)
   3-Oxohexanoyl-ACP [cytoplasm] + H+ [cytoplasm] + NADPH [cytoplasm] + 0.0218491 prot-A0A8B4BW44 [unknownCompartment3] => D-3-Hydroxyhexanoyl-ACP [cytoplasm] + NADP [cytoplasm]
   Genes: SAMN02745208_02251

338. (3R)-3-Hydroxyhexanoyl-[acyl-carrier-protein]:NADP+ oxidoreductase
   D-3-Hydroxyhexanoyl-ACP [cytoplasm] + NADP [cytoplasm] + 0.0218491 prot-A0A8B4BW44 [unknownCompartment3] => 3-Oxohexanoyl-ACP [cytoplasm] + H+ [cytoplasm] + NADPH [cytoplasm]
   Genes: SAMN02745208_02251

339. (3R)-3-Hydroxyhexanoyl-[acyl-carrier-protein]:NADP+ oxidoreductase (reversible)
   3-Oxohexanoyl-ACP [cytoplasm] + H+ [cytoplasm] + NADPH [cytoplasm] + 0.0221634 prot-A0A8B4C137 [unknownCompartment3] => D-3-Hydroxyhexanoyl-ACP [cytoplasm] + NADP [cytoplasm]
   Genes: SAMN02745208_02970

340. (3R)-3-Hydroxyhexanoyl-[acyl-carrier-protein]:NADP+ oxidoreductase
   D-3-Hydroxyhexanoyl-ACP [cytoplasm] + NADP [cytoplasm] + 0.0221634 prot-A0A8B4C137 [unknownCompartment3] => 3-Oxohexanoyl-ACP [cytoplasm] + H+ [cytoplasm] + NADPH [cytoplasm]
   Genes: SAMN02745208_02970

341. (3R)-3-Hydroxyhexanoyl-[acyl-carrier-protein]:NADP+ oxidoreductase (reversible)
   3-Oxohexanoyl-ACP [cytoplasm] + H+ [cytoplasm] + NADPH [cytoplasm] + 0.0226622 prot-A0A8B4BTS2 [unknownCompartment3] => D-3-Hydroxyhexanoyl-ACP [cytoplasm] + NADP [cytoplasm]
   Genes: SAMN02745208_00448

342. (3R)-3-Hydroxyhexanoyl-[acyl-carrier-protein]:NADP+ oxidoreductase
   D-3-Hydroxyhexanoyl-ACP [cytoplasm] + NADP [cytoplasm] + 0.0226622 prot-A0A8B4BTS2 [unknownCompartment3] => 3-Oxohexanoyl-ACP [cytoplasm] + H+ [cytoplasm] + NADPH [cytoplasm]
   Genes: SAMN02745208_00448

343. (3R)-3-Hydroxybutanoyl-[acyl-carrier-protein] hydro-lyase
   D-3-Hydroxyhexanoyl-ACP [cytoplasm] + 0.0897635 prot-A0A8B4BUY0 [unknownCompartment3] => H2O [cytoplasm] + trans-Hex-2-enoyl-ACP [cytoplasm]
   Genes: SAMN02745208_02022

344. butyryl-[acyl-carrier protein]:malonyl-[acyl-carrier-protein] C-acyltransferase (decarboxylating)
   Butyryl-ACP [cytoplasm] + Malonyl-ACP [cytoplasm] + 420.249 prot-A0A8B4BXH0 [unknownCompartment3] => 3-Oxohexanoyl-ACP [cytoplasm] + ACP [cytoplasm] + CO2 [cytoplasm]
   Genes: SAMN02745208_02726

345. Octanoyl-[acyl-carrier protein]:malonyl-[acyl-carrier-protein] C-acyltransferase (decarboxylating)
   Malonyl-ACP [cytoplasm] + Octanoyl-ACP [cytoplasm] + 420.249 prot-A0A8B4BXH0 [unknownCompartment3] => 3-Oxodecanoyl-ACP [cytoplasm] + ACP [cytoplasm] + CO2 [cytoplasm]
   Genes: SAMN02745208_02726

346. Decanoyl-[acyl-carrier protein]:malonyl-[acyl-carrier-protein] C-acyltransferase (decarboxylating)
   Decanoyl-ACP [cytoplasm] + Malonyl-ACP [cytoplasm] + 420.249 prot-A0A8B4BXH0 [unknownCompartment3] => 3-Oxododecanoyl-ACP [cytoplasm] + ACP [cytoplasm] + CO2 [cytoplasm]
   Genes: SAMN02745208_02726

347. Tetradecanoyl-[acyl-carrier protein]:malonyl-[acyl-carrier-protein] C-acyltransferase (decarboxylating)
   Malonyl-ACP [cytoplasm] + Tetradecanoyl-ACP [cytoplasm] + 420.249 prot-A0A8B4BXH0 [unknownCompartment3] => 3-Oxohexadecanoyl-ACP [cytoplasm] + ACP [cytoplasm] + CO2 [cytoplasm]
   Genes: SAMN02745208_02726

348. R0177
   Hexadecanoyl-ACP [cytoplasm] + Malonyl-ACP [cytoplasm] + 420.249 prot-A0A8B4BXH0 [unknownCompartment3] => 3-Oxostearoyl-ACP [cytoplasm] + ACP [cytoplasm] + CO2 [cytoplasm]
   Genes: SAMN02745208_02726

349. acetyl-CoA:malonyl-[acyl-carrier protein] C-acetyltransferase (decarboxylating)
   Acetyl-CoA [cytoplasm] + Malonyl-ACP [cytoplasm] + 2.1447 prot-A0A8B4BWV6 [unknownCompartment3] => Acetoacetyl-ACP [cytoplasm] + CO2 [cytoplasm] + CoA [cytoplasm]
   Genes: SAMN02745208_02725

350. (3R)-3-Hydroxybutanoyl-[acyl-carrier protein]:NADP+ oxidoreductase (reversible)
   Acetoacetyl-ACP [cytoplasm] + H+ [cytoplasm] + NADPH [cytoplasm] + 0.0210924 prot-A0A8B4BUJ7 [unknownCompartment3] => (3R)-3-Hydroxybutanoyl-ACP [cytoplasm] + NADP [cytoplasm]
   Genes: SAMN02745208_01890

351. (3R)-3-Hydroxybutanoyl-[acyl-carrier-protein] hydro-lyase
   (3R)-3-Hydroxybutanoyl-ACP [cytoplasm] + 0.0897635 prot-A0A8B4BUY0 [unknownCompartment3] => But-2-enoyl-ACP [cytoplasm] + H2O [cytoplasm]
   Genes: SAMN02745208_02022

352. butyryl-[acp]:NAD+ trans-2-oxidoreductase (reversible)
   But-2-enoyl-ACP [cytoplasm] + H+ [cytoplasm] + NADH [cytoplasm] + 0.0864272 prot-A0A8B4BSM3 [unknownCompartment3] => Butyryl-ACP [cytoplasm] + NAD [cytoplasm]
   Genes: SAMN02745208_00847

353. butyryl-[acp]:NAD+ trans-2-oxidoreductase
   Butyryl-ACP [cytoplasm] + NAD [cytoplasm] + 0.0864272 prot-A0A8B4BSM3 [unknownCompartment3] => But-2-enoyl-ACP [cytoplasm] + H+ [cytoplasm] + NADH [cytoplasm]
   Genes: SAMN02745208_00847

354. (3R)-3-Hydroxybutanoyl-[acyl-carrier protein]:NADP+ oxidoreductase
   (3R)-3-Hydroxybutanoyl-ACP [cytoplasm] + NADP [cytoplasm] + 0.0210924 prot-A0A8B4BUJ7 [unknownCompartment3] => Acetoacetyl-ACP [cytoplasm] + H+ [cytoplasm] + NADPH [cytoplasm]
   Genes: SAMN02745208_01890

355. (3R)-3-Hydroxybutanoyl-[acyl-carrier protein]:NADP+ oxidoreductase (reversible)
   Acetoacetyl-ACP [cytoplasm] + H+ [cytoplasm] + NADPH [cytoplasm] + 0.0206927 prot-A0A8B4BQ30 [unknownCompartment3] => (3R)-3-Hydroxybutanoyl-ACP [cytoplasm] + NADP [cytoplasm]
   Genes: SAMN02745208_00064

356. (3R)-3-Hydroxybutanoyl-[acyl-carrier protein]:NADP+ oxidoreductase
   (3R)-3-Hydroxybutanoyl-ACP [cytoplasm] + NADP [cytoplasm] + 0.0206927 prot-A0A8B4BQ30 [unknownCompartment3] => Acetoacetyl-ACP [cytoplasm] + H+ [cytoplasm] + NADPH [cytoplasm]
   Genes: SAMN02745208_00064

357. (3R)-3-Hydroxybutanoyl-[acyl-carrier protein]:NADP+ oxidoreductase (reversible)
   Acetoacetyl-ACP [cytoplasm] + H+ [cytoplasm] + NADPH [cytoplasm] + 0.0218491 prot-A0A8B4BW44 [unknownCompartment3] => (3R)-3-Hydroxybutanoyl-ACP [cytoplasm] + NADP [cytoplasm]
   Genes: SAMN02745208_02251

358. (3R)-3-Hydroxybutanoyl-[acyl-carrier protein]:NADP+ oxidoreductase
   (3R)-3-Hydroxybutanoyl-ACP [cytoplasm] + NADP [cytoplasm] + 0.0218491 prot-A0A8B4BW44 [unknownCompartment3] => Acetoacetyl-ACP [cytoplasm] + H+ [cytoplasm] + NADPH [cytoplasm]
   Genes: SAMN02745208_02251

359. (3R)-3-Hydroxybutanoyl-[acyl-carrier protein]:NADP+ oxidoreductase (reversible)
   Acetoacetyl-ACP [cytoplasm] + H+ [cytoplasm] + NADPH [cytoplasm] + 0.0221634 prot-A0A8B4C137 [unknownCompartment3] => (3R)-3-Hydroxybutanoyl-ACP [cytoplasm] + NADP [cytoplasm]
   Genes: SAMN02745208_02970

360. (3R)-3-Hydroxybutanoyl-[acyl-carrier protein]:NADP+ oxidoreductase
   (3R)-3-Hydroxybutanoyl-ACP [cytoplasm] + NADP [cytoplasm] + 0.0221634 prot-A0A8B4C137 [unknownCompartment3] => Acetoacetyl-ACP [cytoplasm] + H+ [cytoplasm] + NADPH [cytoplasm]
   Genes: SAMN02745208_02970

361. (3R)-3-Hydroxybutanoyl-[acyl-carrier protein]:NADP+ oxidoreductase (reversible)
   Acetoacetyl-ACP [cytoplasm] + H+ [cytoplasm] + NADPH [cytoplasm] + 0.0226622 prot-A0A8B4BTS2 [unknownCompartment3] => (3R)-3-Hydroxybutanoyl-ACP [cytoplasm] + NADP [cytoplasm]
   Genes: SAMN02745208_00448

362. (3R)-3-Hydroxybutanoyl-[acyl-carrier protein]:NADP+ oxidoreductase
   (3R)-3-Hydroxybutanoyl-ACP [cytoplasm] + NADP [cytoplasm] + 0.0226622 prot-A0A8B4BTS2 [unknownCompartment3] => Acetoacetyl-ACP [cytoplasm] + H+ [cytoplasm] + NADPH [cytoplasm]
   Genes: SAMN02745208_00448

363. malonyl-[acyl-carrier protein]-methyl-ester:malonyl-[acyl-carrier protein]  C-acyltransferase
   Malonyl-ACP [cytoplasm] + Malonyl-ACP-methyl-ester [cytoplasm] + 417.529 prot-A0A8B4BZY5 [unknownCompartment3] => 3-Ketoglutaryl-ACP-methyl-ester [cytoplasm] + ACP [cytoplasm] + CO2 [cytoplasm]
   Genes: SAMN02745208_03068

364. 3-hydroxyglutaryl-[acp]-methyl-ester:NADP+ oxidoreductase
   3-Ketoglutaryl-ACP-methyl-ester [cytoplasm] + H+ [cytoplasm] + NADPH [cytoplasm] + 0.0210924 prot-A0A8B4BUJ7 [unknownCompartment3] => 3-Hydroxyglutaryl-ACP-methyl-ester [cytoplasm] + NADP [cytoplasm]
   Genes: SAMN02745208_01890

365. 3-hydroxyglutaryl-[acp]-methyl-ester:NADP+ oxidoreductase  (reversible)
   3-Hydroxyglutaryl-ACP-methyl-ester [cytoplasm] + NADP [cytoplasm] + 0.0210924 prot-A0A8B4BUJ7 [unknownCompartment3] => 3-Ketoglutaryl-ACP-methyl-ester [cytoplasm] + H+ [cytoplasm] + NADPH [cytoplasm]
   Genes: SAMN02745208_01890

366. 3-hydroxyglutaryl-[acp]-methyl-ester:NADP+ oxidoreductase
   3-Ketoglutaryl-ACP-methyl-ester [cytoplasm] + H+ [cytoplasm] + NADPH [cytoplasm] + 0.0206927 prot-A0A8B4BQ30 [unknownCompartment3] => 3-Hydroxyglutaryl-ACP-methyl-ester [cytoplasm] + NADP [cytoplasm]
   Genes: SAMN02745208_00064

367. 3-hydroxyglutaryl-[acp]-methyl-ester:NADP+ oxidoreductase  (reversible)
   3-Hydroxyglutaryl-ACP-methyl-ester [cytoplasm] + NADP [cytoplasm] + 0.0206927 prot-A0A8B4BQ30 [unknownCompartment3] => 3-Ketoglutaryl-ACP-methyl-ester [cytoplasm] + H+ [cytoplasm] + NADPH [cytoplasm]
   Genes: SAMN02745208_00064

368. 3-hydroxyglutaryl-[acp]-methyl-ester:NADP+ oxidoreductase
   3-Ketoglutaryl-ACP-methyl-ester [cytoplasm] + H+ [cytoplasm] + NADPH [cytoplasm] + 0.0218491 prot-A0A8B4BW44 [unknownCompartment3] => 3-Hydroxyglutaryl-ACP-methyl-ester [cytoplasm] + NADP [cytoplasm]
   Genes: SAMN02745208_02251

369. 3-hydroxyglutaryl-[acp]-methyl-ester:NADP+ oxidoreductase  (reversible)
   3-Hydroxyglutaryl-ACP-methyl-ester [cytoplasm] + NADP [cytoplasm] + 0.0218491 prot-A0A8B4BW44 [unknownCompartment3] => 3-Ketoglutaryl-ACP-methyl-ester [cytoplasm] + H+ [cytoplasm] + NADPH [cytoplasm]
   Genes: SAMN02745208_02251

370. 3-hydroxyglutaryl-[acp]-methyl-ester:NADP+ oxidoreductase
   3-Ketoglutaryl-ACP-methyl-ester [cytoplasm] + H+ [cytoplasm] + NADPH [cytoplasm] + 0.0221634 prot-A0A8B4C137 [unknownCompartment3] => 3-Hydroxyglutaryl-ACP-methyl-ester [cytoplasm] + NADP [cytoplasm]
   Genes: SAMN02745208_02970

371. 3-hydroxyglutaryl-[acp]-methyl-ester:NADP+ oxidoreductase  (reversible)
   3-Hydroxyglutaryl-ACP-methyl-ester [cytoplasm] + NADP [cytoplasm] + 0.0221634 prot-A0A8B4C137 [unknownCompartment3] => 3-Ketoglutaryl-ACP-methyl-ester [cytoplasm] + H+ [cytoplasm] + NADPH [cytoplasm]
   Genes: SAMN02745208_02970

372. 3-hydroxyglutaryl-[acp]-methyl-ester:NADP+ oxidoreductase
   3-Ketoglutaryl-ACP-methyl-ester [cytoplasm] + H+ [cytoplasm] + NADPH [cytoplasm] + 0.0226622 prot-A0A8B4BTS2 [unknownCompartment3] => 3-Hydroxyglutaryl-ACP-methyl-ester [cytoplasm] + NADP [cytoplasm]
   Genes: SAMN02745208_00448

373. 3-hydroxyglutaryl-[acp]-methyl-ester:NADP+ oxidoreductase  (reversible)
   3-Hydroxyglutaryl-ACP-methyl-ester [cytoplasm] + NADP [cytoplasm] + 0.0226622 prot-A0A8B4BTS2 [unknownCompartment3] => 3-Ketoglutaryl-ACP-methyl-ester [cytoplasm] + H+ [cytoplasm] + NADPH [cytoplasm]
   Genes: SAMN02745208_00448

374. 3-hydroxyglutaryl-[acp]-methyl-ester hydro-lyase
   3-Hydroxyglutaryl-ACP-methyl-ester [cytoplasm] + 0.0897635 prot-A0A8B4BUY0 [unknownCompartment3] => Enoylglutaryl-ACP-methyl-ester [cytoplasm] + H2O [cytoplasm]
   Genes: SAMN02745208_02022

375. 3-hydroxyglutaryl-[acp]-methyl-ester hydro-lyase (reversible)
   Enoylglutaryl-ACP-methyl-ester [cytoplasm] + H2O [cytoplasm] + 0.0897635 prot-A0A8B4BUY0 [unknownCompartment3] => 3-Hydroxyglutaryl-ACP-methyl-ester [cytoplasm]
   Genes: SAMN02745208_02022

376. glutaryl-[acp]-methyl-ester:NADP+ oxidoreductase
   Enoylglutaryl-ACP-methyl-ester [cytoplasm] + H+ [cytoplasm] + NADPH [cytoplasm] + 0.0604924 prot-A0A8B4BSM3 [unknownCompartment3] => Glutaryl-ACP-methyl-ester [cytoplasm] + NADP [cytoplasm]
   Genes: SAMN02745208_00847

377. glutaryl-[acp]-methyl-ester:NADP+ oxidoreductase (reversible)
   Glutaryl-ACP-methyl-ester [cytoplasm] + NADP [cytoplasm] + 0.0604924 prot-A0A8B4BSM3 [unknownCompartment3] => Enoylglutaryl-ACP-methyl-ester [cytoplasm] + H+ [cytoplasm] + NADPH [cytoplasm]
   Genes: SAMN02745208_00847

378. glutaryl-[acp]-methyl-ester:malonyl-[acyl-carrier protein] C-acyltransferase (decarboxylating)
   Glutaryl-ACP-methyl-ester [cytoplasm] + Malonyl-ACP [cytoplasm] + 417.529 prot-A0A8B4BZY5 [unknownCompartment3] => 3-Ketopimeloyl-ACP-methyl-ester [cytoplasm] + ACP [cytoplasm] + CO2 [cytoplasm]
   Genes: SAMN02745208_03068

379. 3-hydroxypimeloyl-[acp]-methyl-ester:NADP+ oxidoreductase
   3-Ketopimeloyl-ACP-methyl-ester [cytoplasm] + H+ [cytoplasm] + NADPH [cytoplasm] + 0.0210924 prot-A0A8B4BUJ7 [unknownCompartment3] => 3-Hydroxypimeloyl-ACP-methyl-ester [cytoplasm] + NADP [cytoplasm]
   Genes: SAMN02745208_01890

380. 3-hydroxypimeloyl-[acp]-methyl-ester:NADP+ oxidoreductase  (reversible)
   3-Hydroxypimeloyl-ACP-methyl-ester [cytoplasm] + NADP [cytoplasm] + 0.0210924 prot-A0A8B4BUJ7 [unknownCompartment3] => 3-Ketopimeloyl-ACP-methyl-ester [cytoplasm] + H+ [cytoplasm] + NADPH [cytoplasm]
   Genes: SAMN02745208_01890

381. 3-hydroxypimeloyl-[acp]-methyl-ester:NADP+ oxidoreductase
   3-Ketopimeloyl-ACP-methyl-ester [cytoplasm] + H+ [cytoplasm] + NADPH [cytoplasm] + 0.0206927 prot-A0A8B4BQ30 [unknownCompartment3] => 3-Hydroxypimeloyl-ACP-methyl-ester [cytoplasm] + NADP [cytoplasm]
   Genes: SAMN02745208_00064

382. 3-hydroxypimeloyl-[acp]-methyl-ester:NADP+ oxidoreductase  (reversible)
   3-Hydroxypimeloyl-ACP-methyl-ester [cytoplasm] + NADP [cytoplasm] + 0.0206927 prot-A0A8B4BQ30 [unknownCompartment3] => 3-Ketopimeloyl-ACP-methyl-ester [cytoplasm] + H+ [cytoplasm] + NADPH [cytoplasm]
   Genes: SAMN02745208_00064

383. 3-hydroxypimeloyl-[acp]-methyl-ester:NADP+ oxidoreductase
   3-Ketopimeloyl-ACP-methyl-ester [cytoplasm] + H+ [cytoplasm] + NADPH [cytoplasm] + 0.0218491 prot-A0A8B4BW44 [unknownCompartment3] => 3-Hydroxypimeloyl-ACP-methyl-ester [cytoplasm] + NADP [cytoplasm]
   Genes: SAMN02745208_02251

384. 3-hydroxypimeloyl-[acp]-methyl-ester:NADP+ oxidoreductase  (reversible)
   3-Hydroxypimeloyl-ACP-methyl-ester [cytoplasm] + NADP [cytoplasm] + 0.0218491 prot-A0A8B4BW44 [unknownCompartment3] => 3-Ketopimeloyl-ACP-methyl-ester [cytoplasm] + H+ [cytoplasm] + NADPH [cytoplasm]
   Genes: SAMN02745208_02251

385. 3-hydroxypimeloyl-[acp]-methyl-ester:NADP+ oxidoreductase
   3-Ketopimeloyl-ACP-methyl-ester [cytoplasm] + H+ [cytoplasm] + NADPH [cytoplasm] + 0.0221634 prot-A0A8B4C137 [unknownCompartment3] => 3-Hydroxypimeloyl-ACP-methyl-ester [cytoplasm] + NADP [cytoplasm]
   Genes: SAMN02745208_02970

386. 3-hydroxypimeloyl-[acp]-methyl-ester:NADP+ oxidoreductase  (reversible)
   3-Hydroxypimeloyl-ACP-methyl-ester [cytoplasm] + NADP [cytoplasm] + 0.0221634 prot-A0A8B4C137 [unknownCompartment3] => 3-Ketopimeloyl-ACP-methyl-ester [cytoplasm] + H+ [cytoplasm] + NADPH [cytoplasm]
   Genes: SAMN02745208_02970

387. 3-hydroxypimeloyl-[acp]-methyl-ester:NADP+ oxidoreductase
   3-Ketopimeloyl-ACP-methyl-ester [cytoplasm] + H+ [cytoplasm] + NADPH [cytoplasm] + 0.0226622 prot-A0A8B4BTS2 [unknownCompartment3] => 3-Hydroxypimeloyl-ACP-methyl-ester [cytoplasm] + NADP [cytoplasm]
   Genes: SAMN02745208_00448

388. 3-hydroxypimeloyl-[acp]-methyl-ester:NADP+ oxidoreductase  (reversible)
   3-Hydroxypimeloyl-ACP-methyl-ester [cytoplasm] + NADP [cytoplasm] + 0.0226622 prot-A0A8B4BTS2 [unknownCompartment3] => 3-Ketopimeloyl-ACP-methyl-ester [cytoplasm] + H+ [cytoplasm] + NADPH [cytoplasm]
   Genes: SAMN02745208_00448

389. 3-hydroxypimeloyl-[acp]-methyl-ester hydro-lyase
   3-Hydroxypimeloyl-ACP-methyl-ester [cytoplasm] + 0.0897635 prot-A0A8B4BUY0 [unknownCompartment3] => Enoylpimeloyl-ACP-methyl-ester [cytoplasm] + H2O [cytoplasm]
   Genes: SAMN02745208_02022

390. 3-hydroxypimeloyl-[acp]-methyl-ester hydro-lyase  (reversible)
   Enoylpimeloyl-ACP-methyl-ester [cytoplasm] + H2O [cytoplasm] + 0.0897635 prot-A0A8B4BUY0 [unknownCompartment3] => 3-Hydroxypimeloyl-ACP-methyl-ester [cytoplasm]
   Genes: SAMN02745208_02022

391. pimelyl-[acyl-carrier protein]-methyl-ester:NADP+ oxidoreductase
   Enoylpimeloyl-ACP-methyl-ester [cytoplasm] + H+ [cytoplasm] + NADPH [cytoplasm] + 0.0604924 prot-A0A8B4BSM3 [unknownCompartment3] => NADP [cytoplasm] + Pimeloyl-ACP-methyl-ester [cytoplasm]
   Genes: SAMN02745208_00847

392. pimelyl-[acyl-carrier protein]-methyl-ester:NADP+ oxidoreductase (reversible)
   NADP [cytoplasm] + Pimeloyl-ACP-methyl-ester [cytoplasm] + 0.0604924 prot-A0A8B4BSM3 [unknownCompartment3] => Enoylpimeloyl-ACP-methyl-ester [cytoplasm] + H+ [cytoplasm] + NADPH [cytoplasm]
   Genes: SAMN02745208_00847

393. glutaryl-[acp]-methyl-ester:malonyl-[acyl-carrier protein] C-acyltransferase (decarboxylating)
   Glutaryl-ACP-methyl-ester [cytoplasm] + Malonyl-ACP [cytoplasm] + 420.249 prot-A0A8B4BXH0 [unknownCompartment3] => 3-Ketopimeloyl-ACP-methyl-ester [cytoplasm] + ACP [cytoplasm] + CO2 [cytoplasm]
   Genes: SAMN02745208_02726

394. malonyl-[acyl-carrier protein]-methyl-ester:malonyl-[acyl-carrier protein]  C-acyltransferase
   Malonyl-ACP [cytoplasm] + Malonyl-ACP-methyl-ester [cytoplasm] + 420.249 prot-A0A8B4BXH0 [unknownCompartment3] => 3-Ketoglutaryl-ACP-methyl-ester [cytoplasm] + ACP [cytoplasm] + CO2 [cytoplasm]
   Genes: SAMN02745208_02726

395. carboxybiotin-carboxyl-carrier-protein:acetyl-CoA carboxytransferase (reversible)
   Biotin-carboxyl-carrier-protein [cytoplasm] + Malonyl-CoA [cytoplasm] + 0.331364 prot-A0A8B4BQA5 [unknownCompartment3] + 0.29586 prot-A0A8B4BT01 [unknownCompartment3] => Acetyl-CoA [cytoplasm] + Carboxybiotin-carboxyl-carrier-protein [cytoplasm] + H+ [cytoplasm]
   Genes: SAMN02745208_00149 and SAMN02745208_00150

396. Octanoyl-CoA:acetyl-CoA C-acyltransferase
   Acetyl-CoA [cytoplasm] + Octanoyl-CoA [cytoplasm] + 8.17619 prot-A0A8B4BYB3 [unknownCompartment3] => 3-Oxodecanoyl-CoA [cytoplasm] + CoA [cytoplasm]
   Genes: SAMN02745208_01978

Subsystem: Others